AGORA 1.03 Campylobacter hyointestinalis subsp. hyointestinalis LMG 9260: Nucleotide salvage pathway
Organism: Campylobacter hyointestinalis subsp. hyointestinalis LMG 9260
4 reactions and 3 genes.

- Adenine + 5-Phospho-alpha-D-ribose 1-diphosphate -> AMP + Diphosphate in the cytosol. Adenine Phosphoribosyltransferase (EC 2.4.2.7, 2.4.2.8), encoded by g.240203.CDS.1558.
- Guanine + 5-Phospho-alpha-D-ribose 1-diphosphate -> GMP + Diphosphate in the cytosol. Guanine Phosphoribosyltransferase (EC 2.4.2.22, 2.4.2.7, 2.4.2.8), encoded by g.240203.CDS.1123.
- Hypoxanthine + 5-Phospho-alpha-D-ribose 1-diphosphate -> IMP + Diphosphate in the cytosol. Hypoxanthine Phosphoribosyltransferase (Hypoxanthine) (EC 2.4.2.8), no gene assigned.
- 5-Phospho-alpha-D-ribose 1-diphosphate + uracil -> Diphosphate + UMP in the cytosol. uracil phosphoribosyltransferase (EC 2.4.2.9), encoded by unknown gene and g.240203.CDS.873.